Histidine metabolism in Lactiplantibacillus plantarum
Subsystem of Lactobacillus plantarum strain RI-513 (Tjmoutinho/Lactobacillus), a genome-scale metabolic model of Lactiplantibacillus plantarum. It holds 15 reactions and 15 genes.
The model file names no subsystems; reactions are grouped by the subsystem or pathway that their identifiers have in BiGG, VMH, KEGG or MetaCyc, so a group may be only a fragment of its pathway.

1. 5-Amino-2-oxopentanoate:2-oxoglutarate aminotransferase (rxn02320_c), EC 2.6.1.9
   2-Oxoglutarate + L-histidinol-phosphate <=> L-Glutamate + imidazole acetol-phosphate  (cytosol)
   Genes: 1590_._382_._peg_._539

2. N-Formimino-L-glutamate formiminohydrolase (rxn01639_c), EC 3.5.3.8
   L-Glutamate + Formamide => H2O + N-Formimino-L-glutamate  (cytosol)
   Genes: 1590_._382_._peg_._1523

3. 5-Formiminotetrahydrofolate:L-glutamate N-formiminotransferase (rxn01641_c), EC 2.1.2.5
   L-Glutamate + 5-Formiminotetrahydrofolate <=> Tetrahydrofolate + N-Formimino-L-glutamate  (cytosol)
   Genes: 1590_._382_._peg_._2965

4. 1-(5-phospho-D-ribosyl)-ATP:diphosphate phospho-alpha-D-ribosyl-transferase (rxn00789_c), EC 2.4.2.17
   ATP + PRPP => PPi + H+ + Phosphoribosyl-ATP  (cytosol)
   Genes: 1590_._382_._peg_._530

5. Phosphoribosyl-ATP pyrophosphohydrolase (rxn02834_c), EC 3.6.1.31
   H2O + Phosphoribosyl-ATP => PPi + 2 H+ + Phosphoribosyl-AMP  (cytosol)
   Genes: 1590_._382_._peg_._537 and 1590_._382_._peg_._538

6. 1-(5-phospho-D-ribosyl)-AMP 1,6-hydrolase (rxn02835_c), EC 3.5.4.19
   H2O + Phosphoribosyl-AMP <=> phosphoribosylformiminoaicar-phosphate  (cytosol)
   Genes: 1590_._382_._peg_._537 and 1590_._382_._peg_._538

7. N-(5'-Phospho-D-ribosylformimino)-5-amino-1- (5''-phospho-D-ribosyl)-4-imidazolecarboxamide ketol-isomerase (rxn03175_c), EC 5.3.1.16
   H+ + phosphoribosylformiminoaicar-phosphate <=> phosphoribulosylformimino-AICAR-phosphate  (cytosol)
   Genes: 1590_._382_._peg_._535

8. Imidazole-glycerol-3-phosphate synthase (rxn03135_c), EC 2.4.2.-, 4.1.3.-, 4.3.2.10
   L-Glutamine + phosphoribulosylformimino-AICAR-phosphate => L-Glutamate + 2 H+ + D-erythro-imidazol-glycerol-phosphate + AICAR  (cytosol)
   Genes: 1590_._382_._peg_._536

9. D-erythro-1-(Imidazol-4-yl)glycerol 3-phosphate hydro-lyase (rxn02473_c), EC 4.2.1.19
   D-erythro-imidazol-glycerol-phosphate => H2O + imidazole acetol-phosphate  (cytosol)
   Genes: 1590_._382_._peg_._533 or 1590_._382_._peg_._306

10. L-Histidinol-phosphate phosphohydrolase (rxn02160_c), EC 3.1.3.15
   H2O + L-histidinol-phosphate => Phosphate + L-Histidinol  (cytosol)
   Genes: 1590_._382_._peg_._529

11. L-Histidinol:NAD+ oxidoreductase (rxn02159_c), EC 1.1.1.23
   NAD + L-Histidinol <=> NADH + H+ + L-Histidinal  (cytosol)
   Genes: 1590_._382_._peg_._532 or 1590_._382_._peg_._532

12. L-Histidinal:NAD+ oxidoreductase (rxn00863_c), EC 1.1.1.23
   H2O + NAD + L-Histidinal => NADH + 2 H+ + L-Histidine  (cytosol)
   Genes: 1590_._382_._peg_._532 or 1590_._382_._peg_._532

13. beta-Alanyl-N(pai)-methyl-L-histidine hydrolase (rxn02353_c), EC 3.4.13.20, 3.4.13.5
   H2O + Anserine <=> beta-Alanine + 1-Methylhistidine  (cytosol)
   Genes: 1590_._382_._peg_._1311

14. N-Formyl-L-aspartate amidohydrolase (rxn00376_c), EC 3.5.1.15, 3.5.1.8
   H2O + N-Formyl-L-aspartate <=> L-Aspartate + Formate  (cytosol)
   Genes: 1590_._382_._peg_._495

15. Imidazole acetaldehyde:NAD+ oxidoreductase (rxn02853_c), EC 1.2.1.3
   H2O + NAD + Imidazole acetaldehyde => NADH + 2 H+ + 4-Imidazoleacetate  (cytosol)
   Genes: 1590_._382_._peg_._752